Streptomycin biosynthesis in Helicobacter pylori (strain F16)
Subsystem of Path2Models BMID000000142652, a genome-scale metabolic model of Helicobacter pylori (strain F16). It holds 2 reactions and 2 genes.
The model assigns no subsystems; reactions are grouped by the KEGG pathway of their KEGG reaction, so a group may be only a fragment of its pathway. Arrows are two-way because the pipeline did not curate directions.

- H(+) + beta-D-glucose 6-phosphate(2-) + ADP <-> ATP + D-glucopyranose in the intracellular. ATP:D-glucose 6-phosphotransferase (EC 2.7.1.1, 2.7.1.2), encoded by HPF16_1045.
- beta-D-glucose 6-phosphate(2-) <-> alpha-D-glucose 1-phosphate(2-) in the intracellular. alpha-D-Glucose 1-phosphate 1,6-phosphomutase (EC 5.4.2.2, 5.4.2.5), encoded by HPF16_1210.